Glycine, serine, alanine, and threonine metabolism in Escherichia coli P0301904 3
Subsystem of AGORA2 Escherichia coli P0301904 3, a genome-scale metabolic model of Escherichia coli P0301904 3, version 2.01. It holds 22 reactions and 26 genes.

- L-aspartate + ATP -> 4-Phospho-L-aspartate + ADP in the cytosol. aspartate kinase, irreversible, encoded by 1125647.3.4529.peg or 1125647.3.4617.peg or 1125647.3.5064.peg.
- L-Aspartate 4-semialdehyde + NADP+ + phosphate <-> 4-Phospho-L-aspartate + H+ + NADPH in the cytosol. aspartate-semialdehyde dehydrogenase (EC 1.2.1.11), encoded by 1125647.3.3978_2.peg.
- Choline + NAD+ -> betaine aldehyde + H+ + NADH in the cytosol. choline dehydrogenase (EC 1.1.1.-, 1.1.1.1), encoded by ECP03019043_RS21150.
- betaine aldehyde + H2O + NAD+ -> glycine betaine + 2 H+ + NADH in the cytosol. betaine-aldehyde dehydrogenase (EC 1.2.1.8), encoded by ECP03019043_RS21145.
- betaine aldehyde + H2O + NADP+ -> glycine betaine + 2 H+ + NADPH in the cytosol. betaine-aldehyde dehydrogenase (EC 1.2.1.8), encoded by ECP03019043_RS21145.
- O2 + D-proline -> 1-pyrroline-2-carboxylate + Hydrogen peroxide + H+ in the cytosol. pro-D[c]:oxygen oxidoreductase (deaminating) (EC 1.4.3.3), encoded by ECP03019043_RS00380.
- L-homoserine + NAD+ <-> L-Aspartate 4-semialdehyde + H+ + NADH in the cytosol. homoserine dehydrogenase (NADH) (EC 1.1.1.3), encoded by 1125647.3.4529_1.peg or 1125647.3.5064_1.peg.
- L-homoserine + NADP+ <-> L-Aspartate 4-semialdehyde + H+ + NADPH in the cytosol. homoserine dehydrogenase (NADPH) (EC 1.1.1.3), encoded by 1125647.3.4529.peg or 1125647.3.5064.peg.
- ATP + L-homoserine -> ADP + H+ + O-phosphonato-L-homoserine(2-) in the cytosol. homoserine kinase (EC 2.7.1.39), encoded by 1125647.3.5065_6.peg.
- H2O + O-phosphonato-L-homoserine(2-) -> phosphate + L-threonine in the cytosol. Threonine Synthase (EC 4.2.3.1), encoded by 1125647.3.5066.peg.
- L-threonine -> Acetaldehyde + Glycine in the cytosol. Threonine aldolase, encoded by 1125647.3.1087.peg.
- Glycine + H+ + Lipoylprotein -> S-Aminomethyldihydrolipoylprotein + CO2 in the cytosol. glycine-cleavage complex (EC 1.4.4.2), encoded by ECP03019043_RS08160.
- S-Aminomethyldihydrolipoylprotein + 5,6,7,8-Tetrahydrofolate -> Dihydrolipolprotein + 5,10-Methylenetetrahydrofolate + Ammonium in the cytosol. glycine cleavage complex (EC 2.1.2.10), encoded by ECP03019043_RS08155 and ECP03019043_RS08150.
- Dihydrolipolprotein + NAD+ -> H+ + Lipoylprotein + NADH in the cytosol. glycine-cleavage complex (EC 1.8.1.4), encoded by ECP03019043_RS22165 or (ECP03019043_RS08160 and ECP03019043_RS08155) or (ECP03019043_RS08155 and unknown genes.
- L-serine + 5,6,7,8-Tetrahydrofolate <-> Glycine + H2O + 5,10-Methylenetetrahydrofolate in the cytosol. Glycine Hydroxymethyltransferase, Reversible (EC 2.1.2.1), encoded by 1125647.3.2888.peg.
- Acetyl-CoA + Glycine <-> L-2-amino-3-oxobutanoic acid + CoA in the cytosol. glycine C-acetyltransferase (EC 2.3.1.29), encoded by 1125647.3.3519_5.peg or 1125647.3.4179_4.peg.
- NAD+ + L-threonine -> L-2-amino-3-oxobutanoic acid + H+ + NADH in the cytosol. L-threonine dehydrogenase (EC 1.1.1.103), encoded by 1125647.3.4178.peg.
- L-threonine -> 2-Oxobutanoate + Ammonium in the cytosol. L-Threonine Deaminase (EC 4.3.1.19), encoded by 1125647.3.3663_2.peg or 1125647.3.4356_3.peg.
- 3-Phospho-D-glycerate + NAD+ <-> 3-phosphonatooxypyruvate(3-) + H+ + NADH in the cytosol. 3-Phospho-D-glycerateNAD+ 2-oxidoreductase (EC 1.1.1.95), encoded by 1125647.3.3305.peg.
- 3-phosphonatooxypyruvate(3-) + L-glutamate -> 2-Oxoglutarate + O-Phospho-L-serine in the cytosol. Phosphoserine Transaminase (EC 2.6.1.52), encoded by 1125647.3.1155_2.peg.
- H2O + O-Phospho-L-serine -> phosphate + L-serine in the cytosol. Phosphoserine Phosphatase (L-Serine) (EC 3.1.3.3), encoded by 1125647.3.5048_4.peg.
- D-serine -> Ammonium + Pyruvate in the cytosol. d_Serine deaminase (EC 4.3.1.18), encoded by ECP03019043_RS10995.